One subsystem of Path2Models BMID000000140206, a genome-scale metabolic model of Cytophaga hutchinsonii (strain ATCC 33406 / NCIMB 9469): 16 reactions and 35 genes.
The model assigns no subsystems; reactions are grouped by the KEGG pathway of their KEGG reaction, so a group may be only a fragment of its pathway. Arrows are two-way because the pipeline did not curate directions.

1. D-fructose-1,6-bisphosphate D-glyceraldehyde-3-phosphate-lyase (glycerone-phosphate-forming), EC 4.1.2.13
   D-fructofuranose 1,6-bisphosphate(4-) <-> D-glyceraldehyde 3-phosphate + glycerone phosphate  (intracellular)
   Genes: CHU_1341 or CHU_3060 or MetaCyc_GJ83_1339_MONOMER or MetaCyc_GJ83_3053_MONOMER

2. D-glyceraldehyde-3-phosphate aldose-ketose-isomerase, EC 5.3.1.1
   glycerone phosphate <-> D-glyceraldehyde 3-phosphate  (intracellular)
   Genes: CHU_3277 or MetaCyc_GJ83_3274_MONOMER

3. D-Fructose 1-phosphate D-glyceraldehyde-3-phosphate-lyase, EC 4.1.2.13
   D-glyceraldehyde + glycerone phosphate <-> D-fructofuranose 1-phosphate(2-)  (intracellular)
   Genes: CHU_1341 or CHU_3060 or MetaCyc_GJ83_1339_MONOMER or MetaCyc_GJ83_3053_MONOMER

4. ATP:D-fructose-6-phosphate 1-phosphotransferase, EC 2.7.1.11
   H(+) + D-fructofuranose 1,6-bisphosphate(4-) + ADP <-> ATP + beta-D-fructofuranose 6-phosphate(2-)  (intracellular)
   Genes: CHU_1600 or CHU_2773 or CHU_2896 or MetaCyc_GJ83_1597_MONOMER or MetaCyc_GJ83_2767_MONOMER

5. D-Fructose-1,6-bisphosphate 1-phosphohydrolase, EC 3.1.3.11
   H2O + D-fructofuranose 1,6-bisphosphate(4-) <-> beta-D-fructofuranose 6-phosphate(2-) + phosphate  (intracellular)
   Genes: CHU_2896 or CHU_1600 or CHU_2773 or MetaCyc_GJ83_2890_MONOMER

6. D-mannose-6-phosphate aldose-ketose-isomerase, EC 5.3.1.8
   beta-D-fructofuranose 6-phosphate(2-) <-> D-mannopyranose 6-phosphate(2-)  (intracellular)
   Genes: CHU_0467 or MetaCyc_GJ83_476_MONOMER

7. D-mannose 6-phosphate 1,6-phosphomutase, EC 5.4.2.8
   alpha-D-mannose 1-phosphate(2-) <-> D-mannopyranose 6-phosphate(2-)  (intracellular)
   Genes: CHU_3484 or MetaCyc_GJ83_999_MONOMER or MetaCyc_GJ83_3477_MONOMER

8. diphosphate:D-fructose-6-phosphate 1-phosphotransferase, EC 2.7.1.90
   H(+) + D-fructofuranose 1,6-bisphosphate(4-) + phosphate <-> diphosphate(3-) + beta-D-fructofuranose 6-phosphate(2-)  (intracellular)
   Genes: CHU_1600 or CHU_2773 or CHU_2896

9. GTP:alpha-D-mannose-1-phosphate guanylyltransferase, EC 2.7.7.13
   H(+) + GTP + alpha-D-mannose 1-phosphate(2-) <-> diphosphate(3-) + GDP-alpha-D-mannose  (intracellular)
   Genes: CHU_0300 or MetaCyc_GJ83_311_MONOMER

10. GDPmannose:mannan 1,4-beta-D-mannosyltransferase, EC 2.4.1.-
   GDP(2-) + 1,4-beta-D-Mannan <-> 1,4-beta-D-Mannan + GDP-alpha-D-mannose  (intracellular)
   Genes: CHU_0605 or CHU_0802 or CHU_0860 or CHU_0888 or CHU_0890 or CHU_0928 or CHU_1792 or CHU_2182 or CHU_2506 or CHU_2532 or CHU_3003

11. GDP-mannose 4,6-hydro-lyase (GDP-4-dehydro-6-deoxy-D-mannose-forming), EC 4.2.1.47
   H2O + GDP-4-dehydro-6-deoxy-alpha-D-mannose(2-) <-> GDP-alpha-D-mannose  (intracellular)
   Genes: CHU_0059 or MetaCyc_GJ83_61_MONOMER

12. R00887, EC 2.4.1.-
   mannan + GDP-alpha-D-mannose <-> mannan + GDP(2-)  (intracellular)
   Genes: CHU_0605 or CHU_0802 or CHU_0860 or CHU_0888 or CHU_0890 or CHU_0928 or CHU_1792 or CHU_2182 or CHU_2506 or CHU_2532 or CHU_3003

13. GDP:D-mannose-1-phosphate guanylyltransferase, EC 2.7.7.22
   H(+) + GDP-alpha-D-mannose + phosphate <-> H(+) + GDP(2-) + alpha-D-mannose 1-phosphate(2-)  (intracellular)
   Genes: CHU_0300 or MetaCyc_GJ83_311_MONOMER

14. GDP-L-fucose:NADP+ 4-oxidoreductase (3,5-epimerizing), EC 1.1.1.271
   H(+) + GDP-4-dehydro-6-deoxy-alpha-D-mannose(2-) + NADPH <-> GDP-beta-L-fucose(2-) + NADP(+)  (intracellular)
   Genes: CHU_0060 or MetaCyc_GJ83_62_MONOMER

15. R03234, EC 1.1.1.-
   H(+) + NADPH + L-sorbose 1-phosphate <-> D-glucitol 6-phosphate + NADP(+)  (intracellular)
   Genes: CHU_2193

16. R02438
   L-rhamnofuranose <-> L-rhamnopyranose  (intracellular)

Genes: CHU_1341, CHU_3060, MetaCyc_GJ83_1339_MONOMER, MetaCyc_GJ83_3053_MONOMER, CHU_3277, MetaCyc_GJ83_3274_MONOMER, CHU_1600, CHU_2773, CHU_2896, MetaCyc_GJ83_1597_MONOMER, MetaCyc_GJ83_2767_MONOMER, MetaCyc_GJ83_2890_MONOMER, CHU_0467, MetaCyc_GJ83_476_MONOMER, CHU_3484, MetaCyc_GJ83_999_MONOMER, MetaCyc_GJ83_3477_MONOMER, CHU_0605, CHU_0802, CHU_0860, CHU_0888, CHU_0890, CHU_0928, CHU_1792, CHU_2182, CHU_2506, CHU_2532, CHU_3003, CHU_0060, MetaCyc_GJ83_62_MONOMER, CHU_0059, MetaCyc_GJ83_61_MONOMER, CHU_0300, MetaCyc_GJ83_311_MONOMER, CHU_2193

Subsystem: Fructose and mannose metabolism